One subsystem of 2025-01-21-gap-filled-all-sequential (C-CoMP-STC/GEM-mit1002), a genome-scale metabolic model of an organism or community that the file does not name: 5 reactions and 3 genes.
The model file names no subsystems; reactions are grouped by the subsystem or pathway that their identifiers have in BiGG, VMH, KEGG or MetaCyc, so a group may be only a fragment of its pathway.

reaction | equation | compartment | EC | gene rule | PMID
3-Hydroxy-L-kynurenine hydrolase | H2O + 3-Hydroxy-L-kynurenine → L-Alanine + H+ + 3-Hydroxyanthranilate | cytosol | 3.7.1.3 | 1609_gene | -
L-Kynurenine hydrolase | H2O + L-Kynurenine ⇌ L-Alanine + H+ + Anthranilate | cytosol | 3.7.1.3 | 1609_gene | -
Indole-3-acetamide amidohydrolase | H2O + Indole-3-acetamide → NH3 + Indoleacetate | cytosol | 3.5.1.4 | 3639_gene | -
L-tryptophan:oxygen 2,3-oxidoreductase (decyclizing) | O2 + L-Tryptophan → N-Formylkynurenine | cytosol | 1.13.11.11, 1.13.11.52 | 1122_gene | -
rxn02989 | 2-Amino-3-carboxymuconate semialdehyde → H2O + Quinolinate | cytosol | - | - | -

Subsystem: Tryptophan metabolism